Benzoate degradation in Streptococcus parauberis KCTC 11537
Subsystem of KBase model GCF_000213825.1, a genome-scale metabolic model of Streptococcus parauberis KCTC 11537. It holds 3 reactions and 4 genes.
The model file names no subsystems; reactions are grouped by the subsystem or pathway that their identifiers have in BiGG, VMH, KEGG or MetaCyc, so a group may be only a fragment of its pathway.

reaction | equation | compartment | EC | gene rule | PMID
rxn01452_c0: (S)-3-Hydroxybutanoyl-CoA:NADP+ oxidoreductase | NADP + (S)-3-Hydroxybutyryl-CoA <-> NADPH + H+ + Acetoacetyl-CoA | cytosol | 1.1.1.157 | STP_RS10805 and STP_RS10790 | -
rxn02483_c0: 4-Carboxymuconolactone carboxy-lyase | H+ + 4-Carboxymuconolactone -> CO2 + 3-oxoadipate-enol-lactone | cytosol | 4.1.1.44 | STP_RS05110 | -
rxn02788_c0: 4-oxalocrotonate tautomerase | 2-Hydroxymuconate -> 4-Oxalocrotonate | cytosol | 5.3.2.-, 5.3.2.6 | STP_RS03720 | -

Genes: STP_RS10805, STP_RS10790, STP_RS05110, STP_RS03720